Lahtvee2016 - Automatically generated model for S. cerevisiae - etoh60_2 (BioModels MODEL1511100007): Phenylalanine, tyrosine, and tryptophan biosynthesis (aromatic amino acids)
Organism: Saccharomyces cerevisiae
31 reactions.

- phosphoenolpyruvate + D-erythrose 4-phosphate + H2O => 2-dehydro-3-deoxy-D-arabino-heptonate 7-phosphate + phosphate in the cytosol. Phospho-2-keto-3-deoxyheptonate aldolase (EC 2.5.1.54), no gene assigned.
- 2-dehydro-3-deoxy-D-arabino-heptonate 7-phosphate => 3-dehydroquinate + phosphate in the cytosol. 3-dehydroquinate synthase (EC 4.2.3.4), no gene assigned.
- 3-dehydroquinate => 3-dehydroshikimate + H2O in the cytosol. 3-dehydroquinate dehydratase (EC 4.2.1.10), no gene assigned.
- NADPH + 3-dehydroshikimate => NADP(+) + shikimate in the cytosol. Shikimate dehydrogenase (EC 1.1.1.25), no gene assigned.
- NADP(+) + acetaldehyde + H2O => NADPH + acetate in the cytosol. Magnesium-activated aldehyde dehydrogenase, cytosolic (EC 1.2.1.3), no gene assigned.
- prephenate + NADP(+) => NADPH + 3-(4-hydroxyphenyl)pyruvate + CO2 in the cytosol. Prephenate dehydrogenase [NADP+] (EC 1.3.1.13), no gene assigned.
- L-glutamate + 3-(4-hydroxyphenyl)pyruvate <=> 2-oxoglutarate + L-tyrosine in the cytosol. Aspartate aminotransferase, mitochondrial (EC 2.6.1.1), no gene assigned.
- L-glutamate + phenylpyruvate <=> 2-oxoglutarate + L-phenylalanine in the cytosol. Aromatic amino acid aminotransferase 2 (EC 2.6.1.-), no gene assigned.
- L-glutamate + 3-(4-hydroxyphenyl)pyruvate => 2-oxoglutarate + L-tyrosine in the cytosol. Aromatic amino acid aminotransferase 1 (EC 2.6.1.-), no gene assigned.
- ATP + shikimate => ADP + shikimate 3-phosphate in the cytosol. Shikimate kinase (EC 2.7.1.71), no gene assigned.
- phosphoenolpyruvate + shikimate 3-phosphate => 5-O-(1-carboxyvinyl)-3-phosphoshikimate + phosphate in the cytosol. 3-phosphoshikimate 1-carboxyvinyltransferase (EC 2.5.1.19), no gene assigned.
- 5-O-(1-carboxyvinyl)-3-phosphoshikimate => chorismate + phosphate in the cytosol. Chorismate synthase (EC 4.2.3.5), no gene assigned.
- chorismate => prephenate in the cytosol. Chorismate mutase (EC 5.4.99.5), no gene assigned.
- prephenate => phenylpyruvate + CO2 + H2O in the cytosol. Prephenate dehydratase (EC 4.2.1.51), no gene assigned.
- prephenate + NAD(+) => NADH + 3-(4-hydroxyphenyl)pyruvate + CO2 in the cytosol. Prephanate dehydrogenase (EC 1.3.1.12), no gene assigned.
- chorismate + L-glutamine => pyruvate + L-glutamate + anthranilate in the cytosol. Anthranilate synthase component 1 (EC 4.1.3.27), no gene assigned.
- 5-phospho-alpha-D-ribose 1-diphosphate + anthranilate => N-(5-phospho-D-ribosyl)anthranilate + diphosphate in the cytosol. Anthranilate phosphoribosyltransferase (EC 2.4.2.18), no gene assigned.
- N-(5-phospho-D-ribosyl)anthranilate => 1-(2-carboxyphenylamino)-1-deoxy-D-ribulose 5-phosphate in the cytosol. N-(5'-phosphoribosyl)anthranilate isomerase (EC 5.3.1.24), no gene assigned.
- 1-(2-carboxyphenylamino)-1-deoxy-D-ribulose 5-phosphate => 1-(indol-3-yl)glycerol 3-phosphate + CO2 + H2O in the cytosol. Indole-3-glycerol phosphate synthase (EC 4.1.1.48), no gene assigned.
- 1-(indol-3-yl)glycerol 3-phosphate + L-serine => L-tryptophan + D-glyceraldehyde 3-phosphate + H2O in the cytosol. Tryptophan synthase (EC 4.2.1.20), no gene assigned.
- L-tryptophan + O2 => L-formylkynurenine in the cytosol. Indoleamine 2,3-dioxygenase family protein (EC 1.13.11.-), no gene assigned.
- L-formylkynurenine + H2O => L-kynurenine + formate in the cytosol. Kynurenine formamidase (EC 3.5.1.9), no gene assigned.
- L-kynurenine + NADPH + O2 => 3-hydroxykynurenine + NADP(+) + H2O in the cytosol. Kynurenine 3-monooxygenase (EC 1.14.13.9), no gene assigned.
- 3-hydroxykynurenine + H2O => L-alanine + 3-hydroxyanthranilate in the cytosol. Kynureninase (EC 3.7.1.3), no gene assigned.
- 3-hydroxyanthranilate + O2 => 2-amino-3-carboxymuconate semialdehyde in the cytosol. 3-hydroxyanthranilate 3,4-dioxygenase (EC 1.13.11.6), no gene assigned.
- 2-amino-3-carboxymuconate semialdehyde => 2-aminomuconic 6-semialdehyde + CO2 in the cytosol. Picolinic acid decarboxylase (EC 4.1.1.45), no gene assigned.
- NAD(+) + 2-aminomuconic 6-semialdehyde + H2O => NADH + 2-aminomuconate in the cytosol. Hypothetical enzyme (EC 1.2.1.32), no gene assigned.
- NADPH + 2-aminomuconate + H2O => NADP(+) + 2-oxoadipate + NH3 in the cytosol. Hypothetical enzyme (EC 1.5.1.-), no gene assigned.
- L-kynurenine + H2O => L-alanine + anthranilate in the cytosol. Kynureninase (EC 3.7.1.3), no gene assigned.
- NAD(+) [mitochondria] + acetaldehyde [mitochondria] + H2O [cytosol] => NADH [mitochondria] + acetate [mitochondria]. Potassium-activated aldehyde dehydrogenase, mitochondrial (EC 1.2.1.3), no gene assigned.
- NADP(+) [mitochondria] + acetaldehyde [mitochondria] + H2O [cytosol] => NADPH [mitochondria] + acetate [mitochondria]. Potassium-activated aldehyde dehydrogenase, mitochondrial (EC 1.2.1.3), no gene assigned.